AGORA2 Acinetobacter baumannii Naval 57: CoA synthesis
Organism: Acinetobacter baumannii Naval 57
11 reactions and 8 genes.

1. acyl-carrier protein synthase, EC 2.7.8.7
   apoprotein + Coenzyme A => acyl carrier protein + proton + adenosine 3,5-bismonophosphate(4-)  (cytosol)

2. 3-methyl-2-oxobutanoate hydroxymethyltransferase, EC 2.1.2.11
   3-methyl-2-oxobutanoate + Water + 5,10-Methylenetetrahydrofolate => 2-Dehydropantoate + 5,6,7,8-Tetrahydrofolate  (cytosol)
   Genes: 903927.3.614.peg

3. 2 dehydropantoate 2 reductase, EC 1.1.1.169
   2-Dehydropantoate + proton + Nicotinamide adenine dinucleotide phosphate - reduced <=> Nicotinamide adenine dinucleotide phosphate + (R)-Pantoate  (cytosol)
   Genes: ACINNAV57_RS07355

4. pantothenate synthase, EC 6.3.2.1
   beta-alanine + ATP + (R)-Pantoate => AMP + proton + (R)-Pantothenate + Diphosphate  (cytosol)
   Genes: 903927.3.615.peg

5. Pantothenate Kinase, EC 2.7.1.33
   ATP + (R)-Pantothenate => D-4-Phosphopantothenate + ADP + proton  (cytosol)
   Genes: 903927.3.1195_9.peg

6. Phosphopantothenate-Cysteine Ligase, EC 6.3.2.-, 6.3.2.5
   D-4-Phosphopantothenate + ATP + L-cysteine => N-((R)-4-Phosphopantothenoyl)-L-cysteine + AMP + proton + Diphosphate  (cytosol)
   Genes: ACINNAV57_RS12370

7. Phosphopantothenoylcysteine Decarboxylase, EC 4.1.1.36
   N-((R)-4-Phosphopantothenoyl)-L-cysteine + proton => Carbon dioxide + Pantetheine 4-phosphate  (cytosol)
   Genes: 903927.3.1507.peg

8. Phosphopantetheine Adenylyltransferase (Ec 2.7.7.3)
   ATP + proton + Pantetheine 4-phosphate => Dephospho-CoA + Diphosphate  (cytosol)
   Genes: 903927.3.1417_15.peg

9. Dephospho Coenzyme A Kinase, EC 2.7.1.24
   ATP + Dephospho-CoA => ADP + Coenzyme A + proton  (cytosol)
   Genes: 903927.3.3039_12.peg

10. ATP:Pantothenate 4-Phosphotransferase, EC 2.7.1.33
   ATP + pantetheine <=> ADP + proton + Pantetheine 4-phosphate  (cytosol)
   Genes: 903927.3.1195_9.peg

11. (R)-4-Phosphopantothenate:L-Cysteine Ligase Ec:6.3.2.5
   D-4-Phosphopantothenate + CTP + L-cysteine => N-((R)-4-Phosphopantothenoyl)-L-cysteine + CMP + proton + Diphosphate  (cytosol)
   Genes: 903927.3.1507.peg